One subsystem of AGORA2 Lactobacillus reuteri I5007, a genome-scale metabolic model of Lactobacillus reuteri I5007, version 2.01: 13 reactions and 23 genes.
Reactions are grouped by the subsystem they have in other AGORA2 strains.

1. Amide hydrolase
   Amide + H2O ⇌ R total + Ammonium  (cytoplasm)
   Genes: WP_003676257.1 or WP_016497148.1 or LRI_RS08920 or LRI_RS07870 or WP_003674287.1 or LRI_RS05835

2. D-Glyceraldehyde 3-phosphate phosphatase
   L-arginine + Glyceraldehyde 3-phosphate ⇌ H+ + L-N2-(2-Carboxyethyl)arginine + phosphate  (cytoplasm)
   Genes: WP_003674614.1 or LRI_RS07285 or LRI_RS08705 or WP_003676138.1

3. Carboxylic Acid Dissociation, EC 4.2.1.1
   CO2 + H2O ⇌ H+ + Bicarbonate  (cytoplasm)
   MetaNetX MNXR2856

4. Peptidylproline Cis-Trans-Isomerase, EC 5.2.1.8
   Peptidylproline-(Omega=0) ⇌ Peptidylproline-(Omega=180)  (cytoplasm)
   Genes: WP_003675786.1
   Rhea 16240; KEGG R04273

5. S-Adenosyl-L-Methionine:tRNA Guanine N7-Methyltransferase;, EC 2.1.1.33
   tRNA-Containing-N7-Methylguanine + S-Adenosyl-L-homocysteine + H+ ⇌ tRNA-Guanine + S-Adenosyl-L-methionine  (cytoplasm)
   Genes: WP_016497134.1
   Rhea 42711; KEGG R00600

6. alcohol:NAD+ oxidoreductase
   2-Hydroxymethylnaphthalene + NAD+ ⇌ 2-Naphthaldehyde + H+ + NADH  (cytoplasm)
   Genes: LRI_RS02045 or WP_016496568.1 or LRI_RS02315 or WP_003665087.1 or LRI_RS08145 or LRI_RS10140 or WP_003675082.1

7. alcohol:NAD+ oxidoreductase
   1-Hydroxymethylnaphthalene + NAD+ ⇌ 1-Naphthaldehyde + H+ + NADH  (cytoplasm)
   Genes: LRI_RS02045 or WP_016496568.1 or LRI_RS02315 or WP_003665087.1 or WP_003675082.1 or LRI_RS08145 or LRI_RS10140

8. primary_alcohol:NAD+ oxidoreductase
   Primary alcohol + NAD+ ⇌ Aldehyde + H+ + NADH  (cytoplasm)
   Genes: LRI_RS02315 or WP_003665087.1 or LRI_RS10140 or LRI_RS08145 or WP_003675082.1 or LRI_RS02045 or WP_016496568.1

9. [Acetyl-CoA carboxylase] phosphate phosphohydrolase
   [Acetyl-CoA carboxylase] phosphate + H2O ⇌ [Acetyl-CoA carboxylase] + H+ + phosphate  (cytoplasm)
   Genes: WP_003674626.1 or WP_016496476.1

10. Secondary_alcohol:NAD+ oxidoreductase
   Secondary alcohol + NAD+ ⇌ H+ + Ketone + NADH  (cytoplasm)
   Genes: LRI_RS02045 or WP_016496568.1 or LRI_RS10140 or LRI_RS08145 or WP_003675082.1 or LRI_RS02315 or WP_003665087.1

11. Fe (II):Oxygen Oxidoreductase, EC 1.16.3.1
   4 Fe2+ + 4 H+ + O2 ⇌ 4 Fe3+ + 2 H2O  (extracellular)
   Rhea 11151; KEGG R00078; MetaNetX MNXR99561

12. CTP:D-Tagatose 6-Phosphate 1-Phosphotransferase
   D-tagatofuranose 6-phosphate(2-) + CTP ⇌ D-tagatofuranose 1,6-bisphosphate(4-) + CDP + H+  (cytoplasm)
   Genes: LRI_RS03350 or LRI_RS02280
   MetaNetX MNXR105355

13. ITP:D-Tagatose 6-Phosphate 1-Phosphotransferase
   D-tagatofuranose 6-phosphate(2-) + ITP(3-) ⇌ D-tagatofuranose 1,6-bisphosphate(4-) + H+ + IDP(3-)  (cytoplasm)
   Genes: LRI_RS03350 or LRI_RS02280
   MetaNetX MNXR105356

Genes: WP_003676257.1, WP_016497148.1, LRI_RS08920, LRI_RS07870, WP_003674287.1, LRI_RS05835, WP_003674614.1, LRI_RS07285, LRI_RS08705, WP_003676138.1, WP_003675786.1, WP_016497134.1, LRI_RS02045, WP_016496568.1, LRI_RS02315, WP_003665087.1, LRI_RS08145, LRI_RS10140, WP_003675082.1, WP_003674626.1, WP_016496476.1, LRI_RS03350, LRI_RS02280

Subsystem: Miscellaneous